A KEGG organism pathway
Organism: Mycobacterium tuberculosis variant bovis BCG Mexico (Prokaryotes > Bacteria > Actinomycetota > Mycobacterium)
Derived from the reference map by orthology, which does not show that the pathway is active here.

[Reaction sequence 1]
1) Cob(II)yrinate a,c diamide => Adenosyl cobyrinate a,c diamide. 2 ATP + 2 Cob(II)yrinate a,c diamide + [Reduced NADPH---hemoprotein reductase] <=> 2 Triphosphate + 2 Adenosyl cobyrinate a,c diamide + [Oxidized NADPH---hemoprotein reductase] (R12184, EC 2.5.1.17). Catalysed by cob(I)alamin adenosyltransferase: BCGMEX_1347c; cob(I)alamin adenosyltransferase: cobO (BCGMEX_2863c).
2) Adenosyl cobyrinate a,c diamide => Adenosyl cobyrinate hexaamide. Adenosyl cobyrinate a,c diamide + 4 L-Glutamine + 4 ATP + 4 H2O <=> Adenosyl cobyrinate hexaamide + 4 L-Glutamate + 4 Orthophosphate + 4 ADP (R05225, EC 6.3.5.10). Catalysed by adenosylcobyric acid synthase: cobQ1 (BCGMEX_0262c).
3) Adenosyl cobyrinate hexaamide => Adenosyl cobinamide. ATP + Adenosyl cobyrinate hexaamide + (R)-1-Aminopropan-2-ol <=> ADP + Orthophosphate + Adenosyl cobinamide (R07302, EC 6.3.1.10). Catalysed by adenosylcobinamide-phosphate synthase: cobD (BCGMEX_2241c).
4) Adenosyl cobinamide => Adenosyl cobinamide phosphate. Adenosyl cobinamide + ATP <=> Adenosyl cobinamide phosphate + ADP (R05221, EC 2.7.1.156). Catalysed by adenosylcobinamide kinase / adenosylcobinamide-phosphate guanylyltransferase: cobU (BCGMEX_0261c). Alternatively: Adenosyl cobinamide + GTP <=> Adenosyl cobinamide phosphate + GDP (R06558, EC 2.7.1.156). Catalysed by adenosylcobinamide kinase / adenosylcobinamide-phosphate guanylyltransferase: cobU.
  Alternative to steps 3-4: Adenosyl cobyrinate hexaamide => Adenosyl cobinamide phosphate. Adenosyl cobyrinate hexaamide + D-1-Aminopropan-2-ol O-phosphate + ATP <=> Adenosyl cobinamide phosphate + ADP + Orthophosphate (R06529, EC 6.3.1.10). Catalysed by adenosylcobinamide-phosphate synthase: cobD.
5) Adenosyl cobinamide phosphate => Adenosine-GDP-cobinamide. Adenosyl cobinamide phosphate + GTP <=> Adenosine-GDP-cobinamide + Diphosphate (R05222, EC 2.7.7.62). Catalysed by adenosylcobinamide kinase / adenosylcobinamide-phosphate guanylyltransferase: cobU.
6) New starting compound: Dimethylbenzimidazole => N1-(5-Phospho-alpha-D-ribosyl)-5,6-dimethylbenzimidazole. Nicotinate D-ribonucleotide + Dimethylbenzimidazole <=> Nicotinate + N1-(5-Phospho-alpha-D-ribosyl)-5,6-dimethylbenzimidazole + H+ (R04148, EC 2.4.2.21). Catalysed by nicotinate-nucleotide--dimethylbenzimidazole phosphoribosyltransferase: cobT (BCGMEX_2210).
7) N1-(5-Phospho-alpha-D-ribosyl)-5,6-dimethylbenzimidazole => alpha-Ribazole. N1-(5-Phospho-alpha-D-ribosyl)-5,6-dimethylbenzimidazole + H2O <=> alpha-Ribazole + Orthophosphate (R04594, EC 3.1.3.73). Catalysed by ribonuclease H / adenosylcobalamin/alpha-ribazole phosphatase: BCGMEX_2234c.
8) Adenosine-GDP-cobinamide + alpha-Ribazole => Cobamide coenzyme. Cobamide coenzyme + GMP <=> Adenosine-GDP-cobinamide + alpha-Ribazole (R05223, EC 2.7.8.26). Catalysed by adenosylcobinamide-GDP ribazoletransferase: cobS (BCGMEX_2211).

[Reaction sequence 2]
1) L-Glutamyl-tRNA(Glu) => (S)-4-Amino-5-oxopentanoate. L-Glutamyl-tRNA(Glu) + NADPH + H+ <=> (S)-4-Amino-5-oxopentanoate + tRNA(Glu) + NADP+ (R04109, EC 1.2.1.70). Catalysed by glutamyl-tRNA reductase: hemA (BCGMEX_0523).
2) (S)-4-Amino-5-oxopentanoate => 5-Aminolevulinate. 5-Aminolevulinate <=> (S)-4-Amino-5-oxopentanoate (R02272, EC 5.4.3.8). Catalysed by glutamate-1-semialdehyde 2,1-aminomutase: hemL (BCGMEX_0538).
3) 5-Aminolevulinate => Porphobilinogen. 2 5-Aminolevulinate <=> Porphobilinogen + 2 H2O (R00036, EC 4.2.1.24). Catalysed by porphobilinogen synthase: hemB (BCGMEX_0526).
4) Porphobilinogen => Hydroxymethylbilane. 4 Porphobilinogen + H2O <=> Hydroxymethylbilane + 4 Ammonia (R00084, EC 2.5.1.61). Catalysed by hydroxymethylbilane synthase: hemC (BCGMEX_0524).
5) Hydroxymethylbilane => Uroporphyrinogen III. Hydroxymethylbilane <=> Uroporphyrinogen III + H2O (R03165, EC 4.2.1.75). Catalysed by uroporphyrinogen-III synthase: BCGMEX_0267c; uroporphyrinogen III methyltransferase / synthase: hemD (BCGMEX_0525).
6) Uroporphyrinogen III => Coproporphyrinogen III. Uroporphyrinogen III <=> Coproporphyrinogen III + 4 CO2 (R03197, EC 4.1.1.37). Catalysed by uroporphyrinogen decarboxylase: hemE (BCGMEX_2684c).
7) Coproporphyrinogen III => Coproporphyrin III. Coproporphyrinogen III + 3 Oxygen <=> Coproporphyrin III + 3 Hydrogen peroxide (R04178, EC 1.3.3.15). Catalysed by protoporphyrinogen/coproporphyrinogen III oxidase: hemY (BCGMEX_2683c).
8) Coproporphyrin III => Fe-coproporphyrin III. Fe-coproporphyrin III + 2 H+ <=> Coproporphyrin III + Fe2+ (R11329, EC 4.99.1.9). Catalysed by protoporphyrin/coproporphyrin ferrochelatase: hemZ (BCGMEX_1519).
9) Fe-coproporphyrin III => Heme. Fe-coproporphyrin III + 2 Hydrogen peroxide <=> Heme + 2 CO2 + 4 H2O (R11522, EC 1.3.98.5). Catalysed by hydrogen peroxide-dependent heme synthase: BCGMEX_2682c.

[Reaction sequence 3]
1) L-Glutamyl-tRNA(Glu) => (S)-4-Amino-5-oxopentanoate. Reaction R04109 (hemA), as in step 1 of reaction sequence 2.
2) (S)-4-Amino-5-oxopentanoate => 5-Aminolevulinate. Reaction R02272 (hemL), as in step 2 of reaction sequence 2.
3) 5-Aminolevulinate => Porphobilinogen. Reaction R00036 (hemB), as in step 3 of reaction sequence 2.
4) Porphobilinogen => Hydroxymethylbilane. Reaction R00084 (hemC), as in step 4 of reaction sequence 2.
5) Hydroxymethylbilane => Uroporphyrinogen III. Reaction R03165 (BCGMEX_0267c, hemD), as in step 5 of reaction sequence 2.
6) Uroporphyrinogen III => Precorrin 2. 2 S-Adenosyl-L-methionine + Uroporphyrinogen III <=> 2 S-Adenosyl-L-homocysteine + Precorrin 2 (R03194, EC 2.1.1.107). Catalysed by uroporphyrin-III C-methyltransferase / precorrin-2 dehydrogenase / sirohydrochlorin ferrochelatase: cysG (BCGMEX_2861c); uroporphyrinogen III methyltransferase / synthase: hemD.
7) Precorrin 2 => Sirohydrochlorin. Precorrin 2 + NAD+ <=> Sirohydrochlorin + NADH + H+ (R03947, EC 1.3.1.76). Catalysed by uroporphyrin-III C-methyltransferase / precorrin-2 dehydrogenase / sirohydrochlorin ferrochelatase: cysG.
8) Sirohydrochlorin => Siroheme. Siroheme + 2 H+ <=> Fe2+ + Sirohydrochlorin (R02864, EC 4.99.1.4). Catalysed by uroporphyrin-III C-methyltransferase / precorrin-2 dehydrogenase / sirohydrochlorin ferrochelatase: cysG.

[Reaction sequence 4 (genes listed for only part of it)]
1) Uroporphyrinogen III => Precorrin 2. Reaction R03194 (cysG, hemD), as in step 6 of reaction sequence 3.
2) Precorrin 2 => Precorrin 3A. S-Adenosyl-L-methionine + Precorrin 2 <=> S-Adenosyl-L-homocysteine + Precorrin 3A + H+ (R03948, EC 2.1.1.130). Catalysed by precorrin-2 C20-methyltransferase / precorrin-3B C17-methyltransferase: cobI (BCGMEX_2069).
3) Precorrin 3A => Precorrin 3B. Precorrin 3A + Oxygen + NADH + H+ <=> Precorrin 3B + NAD+ + H2O (R05217, EC 1.14.13.83). Catalysed by precorrin-3B synthase: cobG (BCGMEX_2067).
4) Precorrin 3B => Precorrin 4. S-Adenosyl-L-methionine + Precorrin 3B <=> S-Adenosyl-L-homocysteine + Precorrin 4 (R05180, EC 2.1.1.131). Catalysed by precorrin-2 C20-methyltransferase / precorrin-3B C17-methyltransferase: cobI.
5) Precorrin 4 => Precorrin 5. S-Adenosyl-L-methionine + Precorrin 4 <=> S-Adenosyl-L-homocysteine + Precorrin 5 (R05181, EC 2.1.1.133). Catalysed by precorrin-4/cobalt-precorrin-4 C11-methyltransferase: cobM (BCGMEX_2074c).
6) Precorrin 5 => Precorrin 6X. Reaction R05219. No gene is listed for this step.
7) Precorrin 6X => Precorrin 6Y. Precorrin 6Y + NADP+ <=> Precorrin 6X + NADPH + H+ (R05150, EC 1.3.1.54). Catalysed by precorrin-6A/cobalt-precorrin-6A reductase: cobK (BCGMEX_2073c).
8) Precorrin 6Y => Precorrin 8X. 2 S-Adenosyl-L-methionine + Precorrin 6Y <=> 2 S-Adenosyl-L-homocysteine + Precorrin 8X + CO2 (R05149, EC 2.1.1.132). Catalysed by precorrin-6B C5,15-methyltransferase / cobalt-precorrin-6B C5,C15-methyltransferase: cobLb (BCGMEX_2075c).
9) Precorrin 8X <=> Hydrogenobyrinate (R05177, EC 5.4.99.61). Catalysed by precorrin-8X/cobalt-precorrin-8 methylmutase: cobH (BCGMEX_2068).
10) Hydrogenobyrinate => Hydrogenobyrinate a,c diamide. Hydrogenobyrinate + 2 L-Glutamine + 2 ATP + 2 H2O <=> Hydrogenobyrinate a,c diamide + 2 Orthophosphate + 2 L-Glutamate + 2 ADP (R05224, EC 6.3.5.9). Catalysed by cobyrinic acid a,c-diamide synthase: cobB (BCGMEX_2862c).
11) Hydrogenobyrinate a,c diamide => Cob(II)yrinate a,c diamide. Hydrogenobyrinate a,c diamide + Cobalt ion + ATP + H2O <=> Cob(II)yrinate a,c diamide + Orthophosphate + ADP + H+ (R05227, EC 6.6.1.2). Catalysed by cobaltochelatase CobN: cobN (BCGMEX_2064c).

[Reaction sequence 5 (genes listed for only part of it)]
1) L-Glutamate => L-Glutamyl-tRNA(Glu). tRNA(Glu) + L-Glutamate + ATP <=> L-Glutamyl-tRNA(Glu) + Diphosphate + AMP (R05578, EC 6.1.1.17). Catalysed by glutamyl-tRNA synthetase: gltx (BCGMEX_3009c).
2) L-Glutamyl-tRNA(Glu) => (S)-4-Amino-5-oxopentanoate. Reaction R04109 (hemA), as in step 1 of reaction sequence 2.
3) (S)-4-Amino-5-oxopentanoate => 5-Aminolevulinate. Reaction R02272 (hemL), as in step 2 of reaction sequence 2.
4) 5-Aminolevulinate => Porphobilinogen. Reaction R00036 (hemB), as in step 3 of reaction sequence 2.
5) Porphobilinogen => Hydroxymethylbilane. Reaction R00084 (hemC), as in step 4 of reaction sequence 2.
6) Hydroxymethylbilane => Uroporphyrinogen III. Reaction R03165 (BCGMEX_0267c, hemD), as in step 5 of reaction sequence 2.
7) Uroporphyrinogen III => Coproporphyrinogen III. Reaction R03197 (hemE), as in step 6 of reaction sequence 2.
8) Coproporphyrinogen III => Protoporphyrinogen IX. Reaction R03220 or R06895. No gene is listed for this step.
9) Protoporphyrinogen IX => Protoporphyrin. Protoporphyrinogen IX + 3 Oxygen <=> Protoporphyrin + 3 Hydrogen peroxide (R03222, EC 1.3.3.4). Catalysed by protoporphyrinogen/coproporphyrinogen III oxidase: hemY.
10) Protoporphyrin => Heme. Protoporphyrin + Fe2+ <=> Heme + 2 H+ (R00310, EC 4.98.1.1). Catalysed by protoporphyrin/coproporphyrin ferrochelatase: hemZ.

[Further reactions]
  Cobalt-sirohydrochlorin => Cobalt-factor III. Cobalt-sirohydrochlorin + S-Adenosyl-L-methionine <=> Cobalt-factor III + S-Adenosyl-L-homocysteine (R05808, EC 2.1.1.151). Catalysed by precorrin-2 C20-methyltransferase / precorrin-3B C17-methyltransferase: cobI.
  Cobalt-precorrin 4 => Cobalt-precorrin 5A. Cobalt-precorrin 4 + S-Adenosyl-L-methionine <=> Cobalt-precorrin 5A + S-Adenosyl-L-homocysteine (R05810, EC 2.1.1.271). Catalysed by precorrin-4/cobalt-precorrin-4 C11-methyltransferase: cobM.
  Cobalt-precorrin 6 => Cobalt-dihydro-precorrin 6. Cobalt-precorrin 6 + NADH + H+ <=> Cobalt-dihydro-precorrin 6 + NAD+ (R05812, EC 1.3.1.106). Catalysed by precorrin-6A/cobalt-precorrin-6A reductase: cobK.
  Cobalt-dihydro-precorrin 6 => Cobalt-precorrin 7. Cobalt-dihydro-precorrin 6 + S-Adenosyl-L-methionine <=> Cobalt-precorrin 7 + S-Adenosyl-L-homocysteine + CO2 (R07774, EC 2.1.1.196). Catalysed by precorrin-6B C5,15-methyltransferase / cobalt-precorrin-6B C5,C15-methyltransferase: cobLb.
  Cobalt-precorrin 7 => Cobalt-precorrin 8. Cobalt-precorrin 7 + S-Adenosyl-L-methionine <=> Cobalt-precorrin 8 + S-Adenosyl-L-homocysteine (R07775, EC 2.1.1.289). Catalysed by precorrin-6B C5,15-methyltransferase / cobalt-precorrin-6B C5,C15-methyltransferase: cobLb.
  Cobalt-precorrin 8 <=> Cobyrinate (R05814, EC 5.4.99.60). Catalysed by precorrin-8X/cobalt-precorrin-8 methylmutase: cobH.
  Cobyrinate => Cob(II)yrinate a,c diamide. Cobyrinate + 2 L-Glutamine + 2 ATP + 2 H2O <=> Cob(II)yrinate a,c diamide + 2 L-Glutamate + 2 ADP + 2 Orthophosphate (R05815, EC 6.3.5.11). Catalysed by cobyrinic acid a,c-diamide synthase: cobB.
  Cob(I)yrinate a,c diamide => Adenosyl cobyrinate a,c diamide. Cob(I)yrinate a,c diamide + ATP <=> Adenosyl cobyrinate a,c diamide + Triphosphate (R05220, EC 2.5.1.17). Catalysed by cob(I)alamin adenosyltransferase: BCGMEX_1347c; cob(I)alamin adenosyltransferase: cobO.
  Uroporphyrinogen I => Coproporphyrinogen I. Uroporphyrinogen I <=> Coproporphyrinogen I + 4 CO2 (R04972, EC 4.1.1.37). Catalysed by uroporphyrinogen decarboxylase: hemE.
  Protoporphyrin => Magnesium protoporphyrin. ATP + Protoporphyrin + Magnesium cation + H2O <=> ADP + Orthophosphate + Magnesium protoporphyrin + 2 H+ (R03877, EC 6.6.1.1). Catalysed by magnesium chelatase subunit D: BCGMEX_2864c; magnesium chelatase subunit I: BCGMEX_0983.
  Fe2+ => Fe3+. Oxygen + 4 Fe2+ + 4 H+ <=> 4 Fe3+ + 2 H2O (R00078, EC 1.16.3.1). Catalysed by bacterioferritin: bfrA (BCGMEX_1893); bacterioferritin B: bfrB (BCGMEX_3905); multicopper oxidase: BCGMEX_0869c.
  Heme => Heme O. Heme + H2O + trans,trans-Farnesyl diphosphate <=> Heme O + Diphosphate (R07411, EC 2.5.1.141). Catalysed by heme o synthase: ctaB (BCGMEX_1484).
  Heme O => Heme A. Heme O + H2O + 2 Acceptor <=> Heme A + 2 Reduced acceptor (R07412, EC 1.17.99.9). Catalysed by heme a synthase: BCGMEX_1489c.
  Cob(I)alamin => Cobamide coenzyme. ATP + Cob(I)alamin <=> Triphosphate + Cobamide coenzyme (R01492, EC 2.5.1.17). Catalysed by cob(I)alamin adenosyltransferase: BCGMEX_1347c; cob(I)alamin adenosyltransferase: cobO.
  Cobinamide => Adenosyl cobinamide. ATP + Cobinamide <=> Triphosphate + Adenosyl cobinamide (R07268, EC 2.5.1.17). Catalysed by cob(I)alamin adenosyltransferase: BCGMEX_1347c; cob(I)alamin adenosyltransferase: cobO.

[Other genes on the map]
  [EC:6.6.1.1]

This pathway is Porphyrin metabolism - Mycobacterium tuberculosis variant bovis BCG Mexico.
KEGG pathway mbm00860
Class: Metabolism > Metabolism of cofactors and vitamins

[Modules complete in this genome]
  Cobalamin biosynthesis, cobyrinate a,c-diamide => cobalamin (M00122)
  Siroheme biosynthesis, glutamyl-tRNA => siroheme (M00846)
  Heme biosynthesis, bacteria, glutamyl-tRNA => coproporphyrin III => heme (M00926)
